Synthesis and degradation of ketone bodies in Yersinia pseudotuberculosis serotype I (strain IP32953)
Subsystem of Path2Models BMID000000141661, a genome-scale metabolic model of Yersinia pseudotuberculosis serotype I (strain IP32953). It holds 1 reaction and 1 gene.
The model assigns no subsystems; reactions are grouped by the KEGG pathway of their KEGG reaction, so a group may be only a fragment of its pathway. Arrows are two-way because the pipeline did not curate directions.

- H(+) + CoA + (3S)-3-hydroxy-3-methylglutaryl-CoA(5-) <=> acetoacetyl-CoA(4-) + H2O + acetyl-CoA(4-) in the intracellular. acetyl-CoA:acetoacetyl-CoA C-acetyltransferase (thioester-hydrolysing, carboxymethyl-forming) (EC 2.3.3.10, 4.1.3.5), encoded by YPTB1475. KEGG R01978.